A KEGG organism pathway
Organism: Mycoplasmoides pneumoniae M129 (Prokaryotes > Bacteria > Mycoplasmatota > Mycoplasmoides)
The steps and any description are KEGG's general ones. This genome's genes are matched to them by orthology.

Reactions:
Adenylyl-[sulfur-carrier protein] => Thiocarboxy-[sulfur-carrier protein]. [Enzyme]-S-sulfanylcysteine + Adenylyl-[sulfur-carrier protein] + Reduced acceptor <=> AMP + Thiocarboxy-[sulfur-carrier protein] + [Enzyme]-cysteine + Acceptor (R07461, EC 2.8.1.4). Catalysed by tRNA uracil 4-sulfurtransferase: MPN_550.
Thiamin monophosphate => Thiamine. Thiamin monophosphate + H2O <=> Thiamine + Orthophosphate (R02135, EC 3.1.3.100). Catalysed by ribosome biogenesis GTPase / thiamine phosphate phosphatase: yjeQ (MPN_249).
Thiamin diphosphate => Thiamin monophosphate. Thiamin diphosphate + H2O <=> Thiamin monophosphate + Orthophosphate (R00615, EC 3.6.1.-). Catalysed by ribosome biogenesis GTPase / thiamine phosphate phosphatase: yjeQ.
Thiamin diphosphate => Thiamin triphosphate. Thiamin diphosphate + ADP <=> Thiamin triphosphate + AMP (R11319, EC 2.7.4.3). Catalysed by adenylate kinase: adk (MPN_185).

This pathway is Thiamine metabolism - Mycoplasmoides pneumoniae M129.
KEGG pathway mpn00730
Class: Metabolism > Metabolism of cofactors and vitamins
